A KEGG organism pathway
Organism: Kurthia zopfii (Prokaryotes > Bacteria > Bacilli > Kurthia) (part 1 of 6)
Genes are placed on KEGG's reference pathway by orthology. The organism may not use every step.

[Reaction sequence 1]
(1) Acetyl-[acyl-carrier protein] + Malonyl-[acyl-carrier protein] <=> Acetoacetyl-[acp]. Acetyl-[acyl-carrier protein] + Malonyl-[acyl-carrier protein] <=> Acetoacetyl-[acp] + CO2 + Acyl-carrier protein (R04355, EC 2.3.1.179). Catalysed by 3-oxoacyl-[acyl-carrier-protein] synthase II: fabF (NCTC404_00289).
(2) Acetoacetyl-[acp] <=> (3R)-3-Hydroxybutanoyl-[acyl-carrier protein]. (3R)-3-Hydroxybutanoyl-[acyl-carrier protein] + NADP+ <=> Acetoacetyl-[acp] + NADPH + H+ (R04533, EC 1.1.1.100). Catalysed by 3-oxoacyl-[acyl-carrier protein] reductase: fabG_1 (NCTC404_00091), fabG_3 (NCTC404_01296), fabG_6 (NCTC404_03108).
(3) (3R)-3-Hydroxybutanoyl-[acyl-carrier protein] <=> But-2-enoyl-[acyl-carrier protein]. (3R)-3-Hydroxybutanoyl-[acyl-carrier protein] <=> But-2-enoyl-[acyl-carrier protein] + H2O (R04428, EC 4.2.1.59). Catalysed by 3-hydroxyacyl-[acyl-carrier-protein] dehydratase: fabZ (NCTC404_00431).
(4) But-2-enoyl-[acyl-carrier protein] <=> Butyryl-[acp]. Butyryl-[acp] + NAD+ <=> But-2-enoyl-[acyl-carrier protein] + NADH + H+ (R04429, EC 1.3.1.9). Catalysed by enoyl-[acyl-carrier protein] reductase I: fabI (NCTC404_01681). Alternatively: Butyryl-[acp] + NADP+ <=> But-2-enoyl-[acyl-carrier protein] + NADPH + H+ (R04430, EC 1.3.1.10). Catalysed by enoyl-[acyl-carrier protein] reductase I: fabI.
(5) Butyryl-[acp] + Malonyl-[acyl-carrier protein] <=> 3-Oxohexanoyl-[acp]. Butyryl-[acp] + Malonyl-[acyl-carrier protein] <=> 3-Oxohexanoyl-[acp] + CO2 + Acyl-carrier protein (R04952, EC 2.3.1.179). Catalysed by 3-oxoacyl-[acyl-carrier-protein] synthase II: fabF.
(6) 3-Oxohexanoyl-[acp] <=> (3R)-3-Hydroxyhexanoyl-[acyl-carrier protein]. (3R)-3-Hydroxyhexanoyl-[acyl-carrier protein] + NADP+ <=> 3-Oxohexanoyl-[acp] + NADPH + H+ (R04953, EC 1.1.1.100). Catalysed by 3-oxoacyl-[acyl-carrier protein] reductase: fabG_1, fabG_3, fabG_6.
(7) (3R)-3-Hydroxyhexanoyl-[acyl-carrier protein] <=> trans-Hex-2-enoyl-[acp]. (3R)-3-Hydroxyhexanoyl-[acyl-carrier protein] <=> trans-Hex-2-enoyl-[acp] + H2O (R04954, EC 4.2.1.59). Catalysed by 3-hydroxyacyl-[acyl-carrier-protein] dehydratase: fabZ.
(8) trans-Hex-2-enoyl-[acp] <=> Hexanoyl-[acp]. Hexanoyl-[acp] + NAD+ <=> trans-Hex-2-enoyl-[acp] + NADH + H+ (R04955, EC 1.3.1.9). Catalysed by enoyl-[acyl-carrier protein] reductase I: fabI. Alternatively: Hexanoyl-[acp] + NADP+ <=> trans-Hex-2-enoyl-[acp] + NADPH + H+ (R04956, EC 1.3.1.10). Catalysed by enoyl-[acyl-carrier protein] reductase I: fabI.
(9) Hexanoyl-[acp] + Malonyl-[acyl-carrier protein] <=> 3-Oxooctanoyl-[acp]. Hexanoyl-[acp] + Malonyl-[acyl-carrier protein] <=> 3-Oxooctanoyl-[acp] + CO2 + Acyl-carrier protein (R04957, EC 2.3.1.179). Catalysed by 3-oxoacyl-[acyl-carrier-protein] synthase II: fabF.
(10) 3-Oxooctanoyl-[acp] <=> (3R)-3-Hydroxyoctanoyl-[acyl-carrier protein]. (3R)-3-Hydroxyoctanoyl-[acyl-carrier protein] + NADP+ <=> 3-Oxooctanoyl-[acp] + NADPH + H+ (R04536, EC 1.1.1.100). Catalysed by 3-oxoacyl-[acyl-carrier protein] reductase: fabG_1, fabG_3, fabG_6.
(11) (3R)-3-Hydroxyoctanoyl-[acyl-carrier protein] <=> trans-Oct-2-enoyl-[acp]. (3R)-3-Hydroxyoctanoyl-[acyl-carrier protein] <=> trans-Oct-2-enoyl-[acp] + H2O (R04537, EC 4.2.1.59). Catalysed by 3-hydroxyacyl-[acyl-carrier-protein] dehydratase: fabZ.
(12) trans-Oct-2-enoyl-[acp] <=> Octanoyl-[acp]. Octanoyl-[acp] + NAD+ <=> trans-Oct-2-enoyl-[acp] + NADH + H+ (R04958, EC 1.3.1.9). Catalysed by enoyl-[acyl-carrier protein] reductase I: fabI. Alternatively: Octanoyl-[acp] + NADP+ <=> trans-Oct-2-enoyl-[acp] + NADPH + H+ (R04959, EC 1.3.1.10). Catalysed by enoyl-[acyl-carrier protein] reductase I: fabI.
(13) Octanoyl-[acp] + Malonyl-[acyl-carrier protein] <=> 3-Oxodecanoyl-[acp]. Octanoyl-[acp] + Malonyl-[acyl-carrier protein] <=> 3-Oxodecanoyl-[acp] + CO2 + Acyl-carrier protein (R04960, EC 2.3.1.179). Catalysed by 3-oxoacyl-[acyl-carrier-protein] synthase II: fabF.
(14) 3-Oxodecanoyl-[acp] <=> (3R)-3-Hydroxydecanoyl-[acyl-carrier protein]. (3R)-3-Hydroxydecanoyl-[acyl-carrier protein] + NADP+ <=> 3-Oxodecanoyl-[acp] + NADPH (R04534, EC 1.1.1.100). Catalysed by 3-oxoacyl-[acyl-carrier protein] reductase: fabG_1, fabG_3, fabG_6.
(15) (3R)-3-Hydroxydecanoyl-[acyl-carrier protein] <=> trans-Dec-2-enoyl-[acp]. (3R)-3-Hydroxydecanoyl-[acyl-carrier protein] <=> trans-Dec-2-enoyl-[acp] + H2O (R04535, EC 4.2.1.59). Catalysed by 3-hydroxyacyl-[acyl-carrier-protein] dehydratase: fabZ.
(16) trans-Dec-2-enoyl-[acp] <=> Decanoyl-[acp]. Decanoyl-[acp] + NAD+ <=> trans-Dec-2-enoyl-[acp] + NADH + H+ (R04961, EC 1.3.1.9). Catalysed by enoyl-[acyl-carrier protein] reductase I: fabI. Alternatively: Decanoyl-[acp] + NADP+ <=> trans-Dec-2-enoyl-[acp] + NADPH + H+ (R04962, EC 1.3.1.10). Catalysed by enoyl-[acyl-carrier protein] reductase I: fabI.
(17) Decanoyl-[acp] + Malonyl-[acyl-carrier protein] <=> 3-Oxododecanoyl-[acp]. Decanoyl-[acp] + Malonyl-[acyl-carrier protein] <=> 3-Oxododecanoyl-[acp] + CO2 + Acyl-carrier protein (R04963, EC 2.3.1.179). Catalysed by 3-oxoacyl-[acyl-carrier-protein] synthase II: fabF.
(18) 3-Oxododecanoyl-[acp] <=> (3R)-3-Hydroxydodecanoyl-[acyl-carrier protein]. (3R)-3-Hydroxydodecanoyl-[acyl-carrier protein] + NADP+ <=> 3-Oxododecanoyl-[acp] + NADPH + H+ (R04964, EC 1.1.1.100). Catalysed by 3-oxoacyl-[acyl-carrier protein] reductase: fabG_1, fabG_3, fabG_6.
(19) (3R)-3-Hydroxydodecanoyl-[acyl-carrier protein] <=> trans-Dodec-2-enoyl-[acp]. (3R)-3-Hydroxydodecanoyl-[acyl-carrier protein] <=> trans-Dodec-2-enoyl-[acp] + H2O (R04965, EC 4.2.1.59). Catalysed by 3-hydroxyacyl-[acyl-carrier-protein] dehydratase: fabZ.
(20) trans-Dodec-2-enoyl-[acp] <=> Dodecanoyl-[acyl-carrier protein]. Dodecanoyl-[acyl-carrier protein] + NAD+ <=> trans-Dodec-2-enoyl-[acp] + NADH + H+ (R04724, EC 1.3.1.9). Catalysed by enoyl-[acyl-carrier protein] reductase I: fabI. Alternatively: Dodecanoyl-[acyl-carrier protein] + NADP+ <=> trans-Dodec-2-enoyl-[acp] + NADPH + H+ (R04725, EC 1.3.1.10). Catalysed by enoyl-[acyl-carrier protein] reductase I: fabI.
(21) Dodecanoyl-[acyl-carrier protein] + Malonyl-[acyl-carrier protein] <=> 3-Oxotetradecanoyl-[acp]. Dodecanoyl-[acyl-carrier protein] + Malonyl-[acyl-carrier protein] <=> 3-Oxotetradecanoyl-[acp] + CO2 + Acyl-carrier protein (R04726, EC 2.3.1.179). Catalysed by 3-oxoacyl-[acyl-carrier-protein] synthase II: fabF.
(22) 3-Oxotetradecanoyl-[acp] <=> (3R)-3-Hydroxytetradecanoyl-[acyl-carrier protein]. (3R)-3-Hydroxytetradecanoyl-[acyl-carrier protein] + NADP+ <=> 3-Oxotetradecanoyl-[acp] + NADPH + H+ (R04566, EC 1.1.1.100). Catalysed by 3-oxoacyl-[acyl-carrier protein] reductase: fabG_1, fabG_3, fabG_6.
(23) (3R)-3-Hydroxytetradecanoyl-[acyl-carrier protein] <=> trans-Tetradec-2-enoyl-[acp]. (3R)-3-Hydroxytetradecanoyl-[acyl-carrier protein] <=> trans-Tetradec-2-enoyl-[acp] + H2O (R04568, EC 4.2.1.59). Catalysed by 3-hydroxyacyl-[acyl-carrier-protein] dehydratase: fabZ.
(24) trans-Tetradec-2-enoyl-[acp] <=> Tetradecanoyl-[acp]. Tetradecanoyl-[acp] + NAD+ <=> trans-Tetradec-2-enoyl-[acp] + NADH + H+ (R04966, EC 1.3.1.9). Catalysed by enoyl-[acyl-carrier protein] reductase I: fabI. Alternatively: Tetradecanoyl-[acp] + NADP+ <=> trans-Tetradec-2-enoyl-[acp] + NADPH + H+ (R04967, EC 1.3.1.10). Catalysed by enoyl-[acyl-carrier protein] reductase I: fabI.
(25) Tetradecanoyl-[acp] + Malonyl-[acyl-carrier protein] <=> 3-Oxohexadecanoyl-[acp]. Tetradecanoyl-[acp] + Malonyl-[acyl-carrier protein] <=> 3-Oxohexadecanoyl-[acp] + CO2 + Acyl-carrier protein (R04968, EC 2.3.1.179). Catalysed by 3-oxoacyl-[acyl-carrier-protein] synthase II: fabF.
(26) 3-Oxohexadecanoyl-[acp] <=> (3R)-3-Hydroxypalmitoyl-[acyl-carrier protein]. (3R)-3-Hydroxypalmitoyl-[acyl-carrier protein] + NADP+ <=> 3-Oxohexadecanoyl-[acp] + NADPH + H+ (R04543, EC 1.1.1.100). Catalysed by 3-oxoacyl-[acyl-carrier protein] reductase: fabG_1, fabG_3, fabG_6.
(27) (3R)-3-Hydroxypalmitoyl-[acyl-carrier protein] <=> trans-Hexadec-2-enoyl-[acp]. (3R)-3-Hydroxypalmitoyl-[acyl-carrier protein] <=> trans-Hexadec-2-enoyl-[acp] + H2O (R04544, EC 4.2.1.59). Catalysed by 3-hydroxyacyl-[acyl-carrier-protein] dehydratase: fabZ.
(28) trans-Hexadec-2-enoyl-[acp] <=> Hexadecanoyl-[acp]. Hexadecanoyl-[acp] + NAD+ <=> trans-Hexadec-2-enoyl-[acp] + NADH + H+ (R04969, EC 1.3.1.9). Catalysed by enoyl-[acyl-carrier protein] reductase I: fabI. Alternatively: Hexadecanoyl-[acp] + NADP+ <=> trans-Hexadec-2-enoyl-[acp] + NADPH + H+ (R04970, EC 1.3.1.10). Catalysed by enoyl-[acyl-carrier protein] reductase I: fabI.

[Reaction sequence 2]
(1) Acetyl-CoA + Oxaloacetate <=> Citrate. Citrate + CoA <=> Acetyl-CoA + H2O + Oxaloacetate (R00351, EC 2.3.3.1, 2.3.3.5). Catalysed by citrate synthase: citZ (NCTC404_02840).
(2) Citrate <=> Isocitrate. Citrate <=> cis-Aconitate + H2O (R01325, EC 4.2.1.3). Catalysed by aconitate hydratase: citB (NCTC404_02148). Then: Isocitrate <=> cis-Aconitate + H2O (R01900, EC 4.2.1.3). Catalysed by aconitate hydratase: citB. Alternatively: Citrate <=> Isocitrate (R01324, EC 4.2.1.3). Catalysed by aconitate hydratase: citB.
(3) Isocitrate <=> 2-Oxoglutarate. Isocitrate + NADP+ <=> Oxalosuccinate + NADPH + H+ (R01899, EC 1.1.1.42). Catalysed by isocitrate dehydrogenase: icd (NCTC404_02839). Then: Oxalosuccinate <=> 2-Oxoglutarate + CO2 (R00268, EC 1.1.1.42). Catalysed by isocitrate dehydrogenase: icd. Alternatively: Isocitrate + NADP+ <=> 2-Oxoglutarate + CO2 + NADPH + H+ (R00267, EC 1.1.1.42). Catalysed by isocitrate dehydrogenase: icd.
(4) 2-Oxoglutarate + Enzyme N6-(lipoyl)lysine => [Dihydrolipoyllysine-residue succinyltransferase] S-succinyldihydrolipoyllysine. 2-Oxoglutarate + Thiamin diphosphate <=> 3-Carboxy-1-hydroxypropyl-ThPP + CO2 (R00621, EC 1.2.4.2). Catalysed by 2-oxoglutarate dehydrogenase E1 component: odhA (NCTC404_01899). Then: 3-Carboxy-1-hydroxypropyl-ThPP + Enzyme N6-(lipoyl)lysine <=> [Dihydrolipoyllysine-residue succinyltransferase] S-succinyldihydrolipoyllysine + Thiamin diphosphate (R03316, EC 1.2.4.2). Catalysed by 2-oxoglutarate dehydrogenase E1 component: odhA. Alternatively: 2-Oxoglutarate + Enzyme N6-(lipoyl)lysine <=> [Dihydrolipoyllysine-residue succinyltransferase] S-succinyldihydrolipoyllysine + CO2 (R01700, EC 1.2.4.2). Catalysed by 2-oxoglutarate dehydrogenase E1 component: odhA.
(5) [Dihydrolipoyllysine-residue succinyltransferase] S-succinyldihydrolipoyllysine => Succinyl-CoA + Enzyme N6-(dihydrolipoyl)lysine. Succinyl-CoA + Enzyme N6-(dihydrolipoyl)lysine <=> CoA + [Dihydrolipoyllysine-residue succinyltransferase] S-succinyldihydrolipoyllysine (R02570, EC 2.3.1.61). Catalysed by 2-oxoglutarate dehydrogenase E2 component (dihydrolipoamide succinyltransferase): odhB_1 (NCTC404_01900).
(6) Enzyme N6-(dihydrolipoyl)lysine <=> Enzyme N6-(lipoyl)lysine. Enzyme N6-(dihydrolipoyl)lysine + NAD+ <=> Enzyme N6-(lipoyl)lysine + NADH + H+ (R07618, EC 1.8.1.4). Catalysed by dihydrolipoyl dehydrogenase: pdhD (NCTC404_00191), lpd (NCTC404_02396), merA (NCTC404_02824).
* Alternative to steps 4-5: 2-Oxoglutarate <=> Succinyl-CoA. 2 Reduced ferredoxin + Succinyl-CoA + CO2 + 2 H+ <=> 2 Oxidized ferredoxin + 2-Oxoglutarate + CoA (R01197, EC 1.2.7.11, 1.2.7.3). Catalysed by 2-oxoglutarate/2-oxoacid ferredoxin oxidoreductase subunit alpha: porA (NCTC404_03096); 2-oxoglutarate/2-oxoacid ferredoxin oxidoreductase subunit beta: porB (NCTC404_03095).
(7) Succinyl-CoA <=> Succinate. ATP + Succinate + CoA <=> ADP + Orthophosphate + Succinyl-CoA (R00405, EC 6.2.1.5). Catalysed by succinyl-CoA synthetase alpha subunit: sucD (NCTC404_00071); succinyl-CoA synthetase beta subunit: sucC_1 (NCTC404_00072), sucC_2 (NCTC404_00074). Alternatively: Succinyl-CoA + Acetate <=> Acetyl-CoA + Succinate (R10343, EC 2.8.3.18). Catalysed by succinyl-CoA:acetate CoA-transferase: scpC_1 (NCTC404_01151), scpC_2 (NCTC404_02016).
(8) Succinate <=> Fumarate. Quinone + Succinate <=> Hydroquinone + Fumarate (R02164, EC 1.3.5.1). Catalysed by succinate dehydrogenase flavoprotein subunit: frdA (NCTC404_02736); succinate dehydrogenase iron-sulfur subunit: frdB (NCTC404_02735); succinate dehydrogenase cytochrome b subunit: sdhC (NCTC404_02737).
(9) Fumarate <=> (S)-Malate. (S)-Malate <=> Fumarate + H2O (R01082, EC 4.2.1.2). Catalysed by fumarate hydratase, class I: ttdB (NCTC404_01338); fumarate hydratase, class II: fumC (NCTC404_01093).
(10) (S)-Malate <=> Oxaloacetate. (S)-Malate + NAD+ <=> Oxaloacetate + NADH + H+ (R00342, EC 1.1.1.37). Catalysed by malate dehydrogenase: mdh_1 (NCTC404_02037), mdh_2 (NCTC404_02838). Alternatively: (S)-Malate + Quinone <=> Oxaloacetate + Hydroquinone (R00361, EC 1.1.5.4). Catalysed by malate dehydrogenase (quinone): mqo1 (NCTC404_02684).

[Reaction sequence 3]
(1) Pyruvate <=> (S)-2-Acetolactate. (S)-2-Acetolactate + CO2 <=> 2 Pyruvate (R00226, EC 2.2.1.6). Catalysed by acetolactate synthase I/II/III large subunit: ilvB (NCTC404_02117); acetolactate synthase I/III small subunit: ilvH (NCTC404_02118).
(2) (S)-2-Acetolactate <=> 3-Hydroxy-3-methyl-2-oxobutanoic acid (R05071, EC 1.1.1.86). Catalysed by ketol-acid reductoisomerase: ilvC (NCTC404_02119).
(3) 3-Hydroxy-3-methyl-2-oxobutanoic acid => (R)-2,3-Dihydroxy-3-methylbutanoate. (R)-2,3-Dihydroxy-3-methylbutanoate + NADP+ <=> 3-Hydroxy-3-methyl-2-oxobutanoic acid + NADPH + H+ (R04440, EC 1.1.1.86). Catalysed by ketol-acid reductoisomerase: ilvC.
* Alternative to steps 2-3: (S)-2-Acetolactate => (R)-2,3-Dihydroxy-3-methylbutanoate. (R)-2,3-Dihydroxy-3-methylbutanoate + NADP+ <=> (S)-2-Acetolactate + NADPH + H+ (R04439, EC 1.1.1.86). Catalysed by ketol-acid reductoisomerase: ilvC.
(4) (R)-2,3-Dihydroxy-3-methylbutanoate <=> 3-Methyl-2-oxobutanoic acid. (R)-2,3-Dihydroxy-3-methylbutanoate <=> 3-Methyl-2-oxobutanoic acid + H2O (R04441, EC 4.2.1.9). Catalysed by dihydroxy-acid dehydratase: ilvD (NCTC404_02115).
(5) 3-Methyl-2-oxobutanoic acid <=> L-Valine. L-Valine + 2-Oxoglutarate <=> 3-Methyl-2-oxobutanoic acid + L-Glutamate (R01214, EC 2.6.1.42). Catalysed by branched-chain amino acid aminotransferase: ilvE_2 (NCTC404_02114).
(6) New starting compound: 2-Oxobutanoate <=> (S)-2-Aceto-2-hydroxybutanoate. Pyruvate + 2-Oxobutanoate <=> (S)-2-Aceto-2-hydroxybutanoate + CO2 (R08648, EC 2.2.1.6). Catalysed by acetolactate synthase I/II/III large subunit: ilvB; acetolactate synthase I/III small subunit: ilvH.
(7) (S)-2-Aceto-2-hydroxybutanoate <=> (R)-3-Hydroxy-3-methyl-2-oxopentanoate (R05069, EC 1.1.1.86). Catalysed by ketol-acid reductoisomerase: ilvC.
(8) (R)-3-Hydroxy-3-methyl-2-oxopentanoate => (R)-2,3-Dihydroxy-3-methylpentanoate. (R)-2,3-Dihydroxy-3-methylpentanoate + NADP+ <=> (R)-3-Hydroxy-3-methyl-2-oxopentanoate + NADPH + H+ (R05068, EC 1.1.1.86). Catalysed by ketol-acid reductoisomerase: ilvC.
(9) (R)-2,3-Dihydroxy-3-methylpentanoate <=> (S)-3-Methyl-2-oxopentanoic acid. (R)-2,3-Dihydroxy-3-methylpentanoate <=> (S)-3-Methyl-2-oxopentanoic acid + H2O (R05070, EC 4.2.1.9). Catalysed by dihydroxy-acid dehydratase: ilvD.
(10) (S)-3-Methyl-2-oxopentanoic acid <=> L-Isoleucine. L-Isoleucine + 2-Oxoglutarate <=> (S)-3-Methyl-2-oxopentanoic acid + L-Glutamate (R02199, EC 2.6.1.42). Catalysed by branched-chain amino acid aminotransferase: ilvE_2.

[Reaction sequence 4]
(1) 5-Phospho-alpha-D-ribose 1-diphosphate + L-Glutamine <=> 5-Phosphoribosylamine. 5-Phosphoribosylamine + Diphosphate + L-Glutamate <=> L-Glutamine + 5-Phospho-alpha-D-ribose 1-diphosphate + H2O (R01072, EC 2.4.2.14). Catalysed by amidophosphoribosyltransferase: purF (NCTC404_01263).
(2) 5-Phosphoribosylamine <=> 5'-Phosphoribosylglycinamide. ATP + 5-Phosphoribosylamine + Glycine <=> ADP + Orthophosphate + 5'-Phosphoribosylglycinamide (R04144, EC 6.3.4.13). Catalysed by phosphoribosylamine---glycine ligase: purD (NCTC404_01267).
(3) 5'-Phosphoribosylglycinamide <=> 5'-Phosphoribosyl-N-formylglycinamide. 10-Formyltetrahydrofolate + 5'-Phosphoribosylglycinamide <=> Tetrahydrofolate + 5'-Phosphoribosyl-N-formylglycinamide (R04325, EC 2.1.2.2). Catalysed by phosphoribosylglycinamide formyltransferase 1: purN (NCTC404_01265).
(4) 5'-Phosphoribosyl-N-formylglycinamide <=> 2-(Formamido)-N1-(5'-phosphoribosyl)acetamidine. ATP + 5'-Phosphoribosyl-N-formylglycinamide + L-Glutamine + H2O <=> ADP + Orthophosphate + 2-(Formamido)-N1-(5'-phosphoribosyl)acetamidine + L-Glutamate (R04463, EC 6.3.5.3). Catalysed by phosphoribosylformylglycinamidine synthase subunit PurS: yexA (NCTC404_01260); phosphoribosylformylglycinamidine synthase subunit PurQ / glutaminase: purQ (NCTC404_01261); phosphoribosylformylglycinamidine synthase subunit PurL: purL (NCTC404_01262).
(5) 2-(Formamido)-N1-(5'-phosphoribosyl)acetamidine <=> Aminoimidazole ribotide. ATP + 2-(Formamido)-N1-(5'-phosphoribosyl)acetamidine <=> ADP + Orthophosphate + Aminoimidazole ribotide (R04208, EC 6.3.3.1). Catalysed by phosphoribosylformylglycinamidine cyclo-ligase: purM (NCTC404_01264).
(6) Aminoimidazole ribotide <=> 5-Carboxyamino-1-(5-phospho-D-ribosyl)imidazole. ATP + Aminoimidazole ribotide + HCO3- <=> ADP + Orthophosphate + 5-Carboxyamino-1-(5-phospho-D-ribosyl)imidazole (R07404, EC 6.3.4.18). Catalysed by 5-(carboxyamino)imidazole ribonucleotide synthase: purK (NCTC404_01257).
(7) 5-Carboxyamino-1-(5-phospho-D-ribosyl)imidazole <=> 1-(5-Phospho-D-ribosyl)-5-amino-4-imidazolecarboxylate (R07405, EC 5.4.99.18). Catalysed by 5-(carboxyamino)imidazole ribonucleotide mutase: purE (NCTC404_01256).
(8) 1-(5-Phospho-D-ribosyl)-5-amino-4-imidazolecarboxylate <=> 1-(5'-Phosphoribosyl)-5-amino-4-(N-succinocarboxamide)-imidazole. ATP + 1-(5-Phospho-D-ribosyl)-5-amino-4-imidazolecarboxylate + L-Aspartate <=> ADP + Orthophosphate + 1-(5'-Phosphoribosyl)-5-amino-4-(N-succinocarboxamide)-imidazole (R04591, EC 6.3.2.6). Catalysed by phosphoribosylaminoimidazole-succinocarboxamide synthase: purC_1 (NCTC404_01259), purC_2 (NCTC404_01796).
(9) 1-(5'-Phosphoribosyl)-5-amino-4-(N-succinocarboxamide)-imidazole <=> 1-(5'-Phosphoribosyl)-5-amino-4-imidazolecarboxamide. 1-(5'-Phosphoribosyl)-5-amino-4-(N-succinocarboxamide)-imidazole <=> Fumarate + 1-(5'-Phosphoribosyl)-5-amino-4-imidazolecarboxamide (R04559, EC 4.3.2.2). Catalysed by adenylosuccinate lyase: purB (NCTC404_01258).
(10) 1-(5'-Phosphoribosyl)-5-amino-4-imidazolecarboxamide <=> 1-(5'-Phosphoribosyl)-5-formamido-4-imidazolecarboxamide. 10-Formyltetrahydrofolate + 1-(5'-Phosphoribosyl)-5-amino-4-imidazolecarboxamide <=> Tetrahydrofolate + 1-(5'-Phosphoribosyl)-5-formamido-4-imidazolecarboxamide (R04560, EC 2.1.2.3). Catalysed by phosphoribosylaminoimidazolecarboxamide formyltransferase / IMP cyclohydrolase: purH (NCTC404_01266).
(11) 1-(5'-Phosphoribosyl)-5-formamido-4-imidazolecarboxamide <=> IMP. IMP + H2O <=> 1-(5'-Phosphoribosyl)-5-formamido-4-imidazolecarboxamide (R01127, EC 3.5.4.10). Catalysed by phosphoribosylaminoimidazolecarboxamide formyltransferase / IMP cyclohydrolase: purH.

[Reaction sequence 5]
(1) 5-Phospho-alpha-D-ribose 1-diphosphate <=> 1-(5-Phospho-D-ribosyl)-ATP. 1-(5-Phospho-D-ribosyl)-ATP + Diphosphate <=> ATP + 5-Phospho-alpha-D-ribose 1-diphosphate (R01071, EC 2.4.2.17). Catalysed by ATP phosphoribosyltransferase: hisG (NCTC404_01475); ATP phosphoribosyltransferase regulatory subunit: hisZ (NCTC404_01474).
(2) 1-(5-Phospho-D-ribosyl)-ATP <=> Phosphoribosyl-AMP. 1-(5-Phospho-D-ribosyl)-ATP + H2O <=> Phosphoribosyl-AMP + Diphosphate (R04035, EC 3.6.1.31). Catalysed by phosphoribosyl-AMP cyclohydrolase / phosphoribosyl-ATP pyrophosphohydrolase: hisE (NCTC404_01481).
(3) Phosphoribosyl-AMP <=> 5-(5-Phospho-D-ribosylaminoformimino)-1-(5-phosphoribosyl)-imidazole-4-carboxamide. Phosphoribosyl-AMP + H2O <=> 5-(5-Phospho-D-ribosylaminoformimino)-1-(5-phosphoribosyl)-imidazole-4-carboxamide (R04037, EC 3.5.4.19). Catalysed by phosphoribosyl-AMP cyclohydrolase / phosphoribosyl-ATP pyrophosphohydrolase: hisE.
(4) 5-(5-Phospho-D-ribosylaminoformimino)-1-(5-phosphoribosyl)-imidazole-4-carboxamide <=> N-(5'-Phospho-D-1'-ribulosylformimino)-5-amino-1-(5''-phospho-D-ribosyl)-4-imidazolecarboxamide (R04640, EC 5.3.1.16). Catalysed by phosphoribosylformimino-5-aminoimidazole carboxamide ribotide isomerase: hisA (NCTC404_01479).
(5) N-(5'-Phospho-D-1'-ribulosylformimino)-5-amino-1-(5''-phospho-D-ribosyl)-4-imidazolecarboxamide <=> D-erythro-1-(Imidazol-4-yl)glycerol 3-phosphate. N-(5'-Phospho-D-1'-ribulosylformimino)-5-amino-1-(5''-phospho-D-ribosyl)-4-imidazolecarboxamide + L-Glutamine <=> D-erythro-1-(Imidazol-4-yl)glycerol 3-phosphate + 1-(5'-Phosphoribosyl)-5-amino-4-imidazolecarboxamide + L-Glutamate (R04558, EC 4.3.2.10). Catalysed by imidazole glycerol-phosphate synthase subunit HisF: hisF (NCTC404_01480); imidazole glycerol-phosphate synthase subunit HisH: hisH1 (NCTC404_01478).
(6) D-erythro-1-(Imidazol-4-yl)glycerol 3-phosphate <=> 3-(Imidazol-4-yl)-2-oxopropyl phosphate. D-erythro-1-(Imidazol-4-yl)glycerol 3-phosphate <=> 3-(Imidazol-4-yl)-2-oxopropyl phosphate + H2O (R03457, EC 4.2.1.19). Catalysed by imidazoleglycerol-phosphate dehydratase: hisB (NCTC404_01477).
(7) 3-(Imidazol-4-yl)-2-oxopropyl phosphate <=> L-Histidinol phosphate. L-Histidinol phosphate + 2-Oxoglutarate <=> 3-(Imidazol-4-yl)-2-oxopropyl phosphate + L-Glutamate (R03243, EC 2.6.1.9). Catalysed by histidinol-phosphate aminotransferase: hisC (NCTC404_01710).
(8) L-Histidinol phosphate <=> L-Histidinol. L-Histidinol phosphate + H2O <=> L-Histidinol + Orthophosphate (R03013, EC 3.1.3.15). Catalysed by histidinol-phosphatase (PHP family): hisK (NCTC404_02872).
(9) L-Histidinol <=> L-Histidinal. L-Histidinol + NAD+ <=> L-Histidinal + NADH + H+ (R03012, EC 1.1.1.23). Catalysed by histidinol dehydrogenase: hisD (NCTC404_01476).
(10) L-Histidinal <=> L-Histidine. L-Histidinal + H2O + NAD+ <=> L-Histidine + NADH + H+ (R01163, EC 1.1.1.23). Catalysed by histidinol dehydrogenase: hisD.

[Reaction sequence 6]
(1) GTP <=> 2,5-Diamino-6-(5-phospho-D-ribosylamino)pyrimidin-4(3H)-one. GTP + 4 H2O <=> Formate + 2,5-Diamino-6-(5-phospho-D-ribosylamino)pyrimidin-4(3H)-one + 2 Orthophosphate (R00425, EC 3.5.4.25). Catalysed by GTP cyclohydrolase II: ribBA_1 (NCTC404_00628); 3,4-dihydroxy 2-butanone 4-phosphate synthase / GTP cyclohydrolase II: ribBA_2 (NCTC404_02297).
(2) 2,5-Diamino-6-(5-phospho-D-ribosylamino)pyrimidin-4(3H)-one <=> 5-Amino-6-(5'-phosphoribosylamino)uracil. 2,5-Diamino-6-(5-phospho-D-ribosylamino)pyrimidin-4(3H)-one + H2O <=> 5-Amino-6-(5'-phosphoribosylamino)uracil + Ammonia (R03459, EC 3.5.4.26). Catalysed by diaminohydroxyphosphoribosylaminopyrimidine deaminase / 5-amino-6-(5-phosphoribosylamino)uracil reductase: ribD (NCTC404_00627).
(3) 5-Amino-6-(5'-phosphoribosylamino)uracil <=> 5-Amino-6-(5'-phospho-D-ribitylamino)uracil. 5-Amino-6-(5'-phospho-D-ribitylamino)uracil + NADP+ <=> 5-Amino-6-(5'-phosphoribosylamino)uracil + NADPH + H+ (R03458, EC 1.1.1.193). Catalysed by diaminohydroxyphosphoribosylaminopyrimidine deaminase / 5-amino-6-(5-phosphoribosylamino)uracil reductase: ribD.
(4) 5-Amino-6-(5'-phospho-D-ribitylamino)uracil <=> 5-Amino-6-(1-D-ribitylamino)uracil. 5-Amino-6-(5'-phospho-D-ribitylamino)uracil + H2O <=> 5-Amino-6-(1-D-ribitylamino)uracil + Orthophosphate (R07280, EC 3.1.3.104). Catalysed by 5-amino-6-(5-phospho-D-ribitylamino)uracil phosphatase: yidA (NCTC404_00299), ywpJ_2 (NCTC404_02337).
(5) New starting compound: D-Ribulose 5-phosphate <=> L-3,4-Dihydroxybutan-2-one 4-phosphate. D-Ribulose 5-phosphate <=> L-3,4-Dihydroxybutan-2-one 4-phosphate + Formate (R07281, EC 4.1.99.12). Catalysed by 3,4-dihydroxy 2-butanone 4-phosphate synthase: ribBA_2.
(6) 5-Amino-6-(1-D-ribitylamino)uracil + L-3,4-Dihydroxybutan-2-one 4-phosphate <=> 6,7-Dimethyl-8-(D-ribityl)lumazine. 5-Amino-6-(1-D-ribitylamino)uracil + L-3,4-Dihydroxybutan-2-one 4-phosphate <=> 6,7-Dimethyl-8-(D-ribityl)lumazine + 2 H2O + Orthophosphate (R04457, EC 2.5.1.78). Catalysed by 6,7-dimethyl-8-ribityllumazine synthase: ribH (NCTC404_02296).
(7) 6,7-Dimethyl-8-(D-ribityl)lumazine <=> Riboflavin. 2 6,7-Dimethyl-8-(D-ribityl)lumazine <=> Riboflavin + 5-Amino-6-(1-D-ribitylamino)uracil (R00066, EC 2.5.1.9). Catalysed by riboflavin synthase: ribE (NCTC404_02298).
(8) Riboflavin <=> FMN. ATP + Riboflavin <=> ADP + FMN (R00549, EC 2.7.1.26). Catalysed by riboflavin kinase / FMN adenylyltransferase: ribF (NCTC404_00010).
(9) FMN <=> FAD. ATP + FMN <=> Diphosphate + FAD (R00161, EC 2.7.7.2). Catalysed by riboflavin kinase / FMN adenylyltransferase: ribF.

[Reaction sequence 7]
(1) Oxaloacetate <=> Phosphoenolpyruvate. ATP + Oxaloacetate <=> ADP + Phosphoenolpyruvate + CO2 (R00341, EC 4.1.1.49). Catalysed by phosphoenolpyruvate carboxykinase (ATP): pckA (NCTC404_02947).
(2) Phosphoenolpyruvate <=> 2-Phospho-D-glycerate. 2-Phospho-D-glycerate <=> Phosphoenolpyruvate + H2O (R00658, EC 4.2.1.11). Catalysed by enolase 1/2/3: eno (NCTC404_01503).
(3) 2-Phospho-D-glycerate <=> 3-Phospho-D-glycerate (R01518, EC 5.4.2.11, 5.4.2.12). Catalysed by 2,3-bisphosphoglycerate-dependent phosphoglycerate mutase: NCTC404_01029; 2,3-bisphosphoglycerate-independent phosphoglycerate mutase: gpmI (NCTC404_01502).
(4) 3-Phospho-D-glycerate <=> 3-Phospho-D-glyceroyl phosphate. ATP + 3-Phospho-D-glycerate <=> ADP + 3-Phospho-D-glyceroyl phosphate (R01512, EC 2.7.2.3). Catalysed by phosphoglycerate kinase: pgk (NCTC404_01500).
(5) 3-Phospho-D-glyceroyl phosphate <=> D-Glyceraldehyde 3-phosphate. D-Glyceraldehyde 3-phosphate + Orthophosphate + NAD+ <=> 3-Phospho-D-glyceroyl phosphate + NADH + H+ (R01061, EC 1.2.1.12, 1.2.1.59). Catalysed by glyceraldehyde 3-phosphate dehydrogenase (phosphorylating): gap (NCTC404_01499); glyceraldehyde-3-phosphate dehydrogenase (NAD(P)+) (phosphorylating): gapB_1 (NCTC404_02044), gapB_2 (NCTC404_02831). Alternatively: D-Glyceraldehyde 3-phosphate + Orthophosphate + NADP+ <=> 3-Phospho-D-glyceroyl phosphate + NADPH + H+ (R01063, EC 1.2.1.59). Catalysed by glyceraldehyde-3-phosphate dehydrogenase (NAD(P)+) (phosphorylating): gapB_1, gapB_2.
(6) D-Glyceraldehyde 3-phosphate <=> Glycerone phosphate (R01015, EC 5.3.1.1). Catalysed by triosephosphate isomerase (TIM): tpiA (NCTC404_01501).
(7) Glycerone phosphate + D-Glyceraldehyde 3-phosphate <=> D-Fructose 1,6-bisphosphate. D-Fructose 1,6-bisphosphate <=> Glycerone phosphate + D-Glyceraldehyde 3-phosphate (R01068, EC 4.1.2.13). Catalysed by fructose-bisphosphate aldolase, class II: fbaA (NCTC404_00471).
(8) D-Fructose 1,6-bisphosphate <=> D-Fructose 6-phosphate. D-Fructose 1,6-bisphosphate + H2O <=> D-Fructose 6-phosphate + Orthophosphate (R00762, EC 3.1.3.11). Catalysed by fructose-1,6-bisphosphatase II: glpX (NCTC404_00468).

[Reaction sequence 8]
(1) L-Glutamyl-tRNA(Glu) <=> (S)-4-Amino-5-oxopentanoate. L-Glutamyl-tRNA(Glu) + NADPH + H+ <=> (S)-4-Amino-5-oxopentanoate + tRNA(Glu) + NADP+ (R04109, EC 1.2.1.70). Catalysed by glutamyl-tRNA reductase: hemA (NCTC404_02668).
(2) (S)-4-Amino-5-oxopentanoate <=> 5-Aminolevulinate. 5-Aminolevulinate <=> (S)-4-Amino-5-oxopentanoate (R02272, EC 5.4.3.8). Catalysed by glutamate-1-semialdehyde 2,1-aminomutase: hemL (NCTC404_02663).
(3) 5-Aminolevulinate <=> Porphobilinogen. 2 5-Aminolevulinate <=> Porphobilinogen + 2 H2O (R00036, EC 4.2.1.24). Catalysed by porphobilinogen synthase: hemB (NCTC404_02664).
(4) Porphobilinogen <=> Hydroxymethylbilane. 4 Porphobilinogen + H2O <=> Hydroxymethylbilane + 4 Ammonia (R00084, EC 2.5.1.61). Catalysed by hydroxymethylbilane synthase: hemC (NCTC404_02666).
(5) Hydroxymethylbilane <=> Uroporphyrinogen III. Hydroxymethylbilane <=> Uroporphyrinogen III + H2O (R03165, EC 4.2.1.75). Catalysed by uroporphyrinogen-III synthase: NCTC404_02665.
(6) Uroporphyrinogen III <=> Coproporphyrinogen III. Uroporphyrinogen III <=> Coproporphyrinogen III + 4 CO2 (R03197, EC 4.1.1.37). Catalysed by uroporphyrinogen decarboxylase: hemE (NCTC404_01447).
(7) Coproporphyrinogen III <=> Coproporphyrin III. Coproporphyrinogen III + 3 Oxygen <=> Coproporphyrin III + 3 Hydrogen peroxide (R04178, EC 1.3.3.15). Catalysed by protoporphyrinogen/coproporphyrinogen III oxidase: hemY_1 (NCTC404_01213), hemY_2 (NCTC404_01449).
(8) Coproporphyrin III <=> Fe-coproporphyrin III. Fe-coproporphyrin III + 2 H+ <=> Coproporphyrin III + Fe2+ (R11329, EC 4.99.1.9). Catalysed by protoporphyrin/coproporphyrin ferrochelatase: hemH1 (NCTC404_01448).
(9) Fe-coproporphyrin III <=> Heme. Fe-coproporphyrin III + 2 Hydrogen peroxide <=> Heme + 2 CO2 + 4 H2O (R11522, EC 1.3.98.5). Catalysed by hydrogen peroxide-dependent heme synthase: NCTC404_00525.

[Reaction sequence 9]
(1) ADP <=> dADP. dADP + Thioredoxin disulfide + H2O <=> Thioredoxin + ADP (R02017, EC 1.17.4.1). Catalysed by ribonucleoside-diphosphate reductase alpha chain: nrdE2 (NCTC404_00597); ribonucleoside-diphosphate reductase beta chain: nrdB (NCTC404_00596).

This pathway is Metabolic pathways - Kurthia zopfii.
KEGG pathway kzo01100
Class: Pathway map
